Tryptophan metabolism in Faecalicatena fissicatena (metagenomic species pangenome msp_1747)
Subsystem of Gut microbiome atlas model msp_1747, a genome-scale metabolic model of Faecalicatena fissicatena (metagenomic species pangenome msp_1747). It holds 12 reactions.
The model file names no subsystems; reactions are grouped by the subsystem or pathway that their identifiers have in BiGG, VMH, KEGG or MetaCyc, so a group may be only a fragment of its pathway.

1. L-Tryptophan:oxygen 2-oxidoreductase(decarboxylating), EC 1.13.12.3
   O2 + L-Tryptophan -> H2O + CO2 + Indole-3-acetamide  (cytosol)

2. Indole-3-acetamide amidohydrolase, EC 3.5.1.4
   H2O + Indole-3-acetamide -> NH3 + Indoleacetate  (cytosol)

3. 3-Indoleacetonitrile aminohydrolase, EC 3.5.5.1
   2 H2O + 3-Indoleacetonitrile <-> NH3 + Indoleacetate  (cytosol)

4. N-Formylanthranilate amidohydrolase, EC 3.5.1.9
   H2O + Formylanthranilate <-> Formate + H+ + Anthranilate  (cytosol)

5. N-Formyl-L-kynurenine amidohydrolase, EC 3.5.1.9
   H2O + N-Formylkynurenine <-> Formate + H+ + L-Kynurenine  (cytosol)

6. Aryl-formylamine amidohydrolase, EC 3.5.1.9
   H2O + 5-Hydroxy-N-formylkynurenine <-> Formate + H+ + 5-Hydroxykynurenine  (cytosol)

7. L-Kynurenine:2-oxoglutarate aminotransferase, EC 2.6.1.7
   2-Oxoglutarate + L-Kynurenine <-> L-Glutamate + 4-(2-Aminophenyl)-2,4-dioxobutanoate  (cytosol)

8. 3-Hydroxy-L-kynurenine:2-oxoglutarate aminotransferase, EC 2.6.1.7
   2-Oxoglutarate + 3-Hydroxy-L-kynurenine <-> L-Glutamate + 4-(2-Amino-3-hydroxyphenyl)-2,4-dioxobutanoate  (cytosol)

9. Indole-3-acetaldehyde:NAD+ oxidoreductase, EC 1.2.1.3
   H2O + NAD + Indoleacetaldehyde -> NADH + 2 H+ + Indoleacetate  (cytosol)

10. 2-Amino-3-carboxymuconate semialdehyde carboxy-lyase, EC 4.1.1.45
   2 H+ + 2-Amino-3-carboxymuconate semialdehyde <-> CO2 + 2-Aminomuconate semialdehyde  (cytosol)

11. 5-Hydroxyindoleacetaldehyde:NAD+ oxidoreductase, EC 1.2.1.3
   H2O + NAD + 5-Hydroxyindoleacetaldehyde -> NADH + 2 H+ + 5-Hydroxyindoleacetate  (cytosol)

12. Hydorogen-peroxide:hydrogen-peroxide oxidoreductase, EC 1.11.1.6
   4 O2 + 2 3-Hydroxyanthranilate -> 2 H2O2 + 2 O2- + Cinnavalininate  (cytosol)